Path2Models BMID000000142594: Propanoate metabolism
Organism: Pseudomonas aeruginosa B136-33
19 reactions and 33 genes.
The model assigns no subsystems; reactions are grouped by the KEGG pathway of their KEGG reaction, so a group may be only a fragment of its pathway. Arrows are two-way because the pipeline did not curate directions.

1. Acetyl-CoA:acetyl-CoA C-acetyltransferase (MNXR341_i), EC 2.3.1.16, 2.3.1.9
   CoA + acetoacetyl-CoA(4-) <=> 2 acetyl-CoA(4-)  (intracellular)
   Genes: G655_05055 or G655_06850 or G655_07445 or G655_12250 or G655_15100 or G655_16490 or G655_25210

2. 3-Oxopropanoate:NAD+ oxidoreductase (decarboxylating, CoA-acetylating) (MNXR3607_i), EC 1.2.1.-, 1.2.1.18, 1.2.1.27
   CoA + 3-oxopropanoate + NAD(+) <=> NADH(2-) + CO(2) + acetyl-CoA(4-)  (intracellular)
   Genes: G655_00660 or G655_06945 or G655_21635

3. 3-Oxopropanoate:NADP+ oxidoreductase (decarboxylating, CoA-acetylating) (MNXR5704_i), EC 1.2.1.-, 1.2.1.18
   CO(2) + acetyl-CoA(4-) + NADPH <=> CoA + 3-oxopropanoate + NADP(+)  (intracellular)
   Genes: G655_00660 or G655_06945 or G655_21635

4. L-Alanine:3-oxopropanoate aminotransferase (MNXR738_i), EC 2.6.1.18
   3-oxopropanoate + L-alanine zwitterion <=> beta-alanine zwitterion + pyruvate  (intracellular)
   Genes: G655_00670 or G655_27965

5. beta-alanine:2-oxoglutarate aminotransferase (MNXR32735_i), EC 2.6.1.19, 2.6.1.55
   3-oxopropanoate + L-glutamate <=> beta-alanine zwitterion + 2-oxoglutarate  (intracellular)
   Genes: G655_00670 or G655_27965

6. (2S,3R)-3-hydroxybutane-1,2,3-tricarboxylate pyruvate-lyase (succinate-forming) (MNXR3442_i), EC 4.1.3.30
   pyruvate + succinate(2-) <=> (2S,3R)-3-hydroxybutane-1,2,3-tricarboxylate  (intracellular)
   Genes: G655_21375

7. (2S,3R)-3-Hydroxybutane-1,2,3-tricarboxylate hydro-lyase (MNXR3548_i), EC 4.2.1.99
   (2S,3R)-3-hydroxybutane-1,2,3-tricarboxylate <=> (Z)-but-2-ene-1,2,3-tricarboxylate + H2O  (intracellular)
   Genes: G655_16230

8. 2-Hydroxybutane-1,2,3-tricarboxylate hydro-lyase (MNXR3440_i), EC 4.2.1.79
   (2R,3S)-2-methylcitrate <=> (Z)-but-2-ene-1,2,3-tricarboxylate + H2O  (intracellular)
   Genes: G655_21395

9. 3-oxopropanoate:NADP+ oxidoreductase (CoA-malonylating) (MNXR8994_i), EC 1.2.1.-, 1.2.1.18, 1.2.1.75
   H(+) + malonyl-CoA(5-) + NADPH <=> CoA + 3-oxopropanoate + NADP(+)  (intracellular)
   Genes: G655_00660 or G655_06945 or G655_21635

10. Acetyl-CoA:carbon-dioxide ligase (ADP-forming) (MNXR358_i), EC 6.4.1.2
   H(+) + malonyl-CoA(5-) + ADP + phosphate <=> acetyl-CoA(4-) + ATP + bicarbonate  (intracellular)
   Genes: G655_02505 or G655_06600 or G655_09235 or G655_25565 or G655_25570

11. (S)-Methylmalonate semialdehyde:NAD+ oxidoreductase (CoA-propanoylating) (MNXR3609_i), EC 1.2.1.27
   CoA + NAD(+) + (S)-methylmalonate semialdehyde <=> NADH(2-) + CO(2) + propionyl-CoA(4-)  (intracellular)
   Genes: G655_00660 or G655_06945 or G655_21635

12. 3-Oxopropanoate:NAD+ oxidoreductase (decarboxylating, CoA-acetylating) (MNXR15324_i), EC 1.2.1.18
   H(+) + NADH(2-) + (R)-methylmalonyl-CoA(5-) <=> CoA + NAD(+) + (S)-methylmalonate semialdehyde  (intracellular)
   Genes: G655_00660 or G655_06945 or G655_21635

13. propanoyl-CoA:phosphate propanoyltransferase (MNXR4501_i), EC 2.3.1.8, 2.3.1.n10
   CoA + propanoyl phosphate <=> propionyl-CoA(4-) + phosphate  (intracellular)
   Genes: G655_21185

14. Propionyladenylate:CoA propionyltransferase (MNXR5630_i), EC 6.2.1.1, 6.2.1.17
   H(+) + AMP + propionyl-CoA(4-) <=> CoA + propanoyl-AMP(1-)  (intracellular)
   Genes: G655_06955 or G655_12240 or G655_20915 or G655_24945

15. ATP:propanoate adenylyltransferase (MNXR5887_i), EC 2.8.3.1, 6.2.1.1, 6.2.1.17
   H(+) + ATP + propionate <=> diphosphate(3-) + propanoyl-AMP(1-)  (intracellular)
   Genes: G655_06955 or G655_12240 or G655_20915 or G655_24945

16. 3-Hydroxypropionyl-CoA hydro-lyase (MNXR4458_i), EC 4.2.1.116, 4.2.1.17
   H2O + acryloyl-CoA(4-) <=> 3-hydroxypropanoyl-CoA(4-)  (intracellular)
   Genes: G655_07585 or G655_09715 or G655_16050 or G655_16430 or G655_16485

17. ATP:propanoate phosphotransferase (MNXR4375_i), EC 2.7.2.1, 2.7.2.15
   ATP + propionate <=> propanoyl phosphate + ADP  (intracellular)
   Genes: G655_21180

18. Succinate:CoA ligase (ADP-forming) (MNXR4958_i), EC 6.2.1.4, 6.2.1.5
   ADP + phosphate + succinyl-CoA(5-) <=> CoA + succinate(2-) + ATP  (intracellular)
   Genes: G655_17265 or G655_17270

19. Succinate:CoA ligase (GDP-forming) (MNXR55927_i), EC 6.2.1.4
   H(+) + CoA + succinate(2-) + GTP <=> GDP(2-) + phosphate + succinyl-CoA(5-)  (intracellular)
   Genes: G655_17265 or G655_17270